MAG1 (Sahak212/metabolic_models): phenylethanol biosynthesis
Organism: an organism or community that the file does not name
18 reactions.

1. Tryptamine:oxygen oxidoreductase(deaminating)(flavin-containing) (rxn01564_c0), EC 1.4.3.4, 1.4.3.9
   H2O + O2 + Tryptamine → NH3 + H2O2 + Indoleacetaldehyde  (cytosol)
   KEGG R02173; MetaNetX MNXR104952

2. Tyramine:oxygen oxidoreductase(deaminating)(flavin-containing) (rxn01715_c0), EC 1.4.3.4, 1.4.3.9
   H2O + O2 + Tyramine → NH3 + H2O2 + 4-Hydroxyphenylacetaldehyde  (cytosol)
   KEGG R02382; MetaNetX MNXR104996

3. Aminoacetone:oxygen oxidoreductase(deaminating)(flavin-containing) (rxn01833_c0), EC 1.4.3.4, 1.4.3.9
   H2O + O2 + Aminoacetone → NH3 + 2-Oxopropanal + H2O2  (cytosol)
   KEGG R02529; MetaNetX MNXR95149

4. 4-[(1R)-2-Amino-1-hydroxyethyl]-1,2-benzenediol:oxygen oxidoreductase(deaminating)(flavin-containing) (rxn01836_c0), EC 1.4.3.4, 1.4.3.9
   H2O + O2 + Arterenol → NH3 + H2O2 + 3,4-Dihydroxymandelaldehyde  (cytosol)
   KEGG R02532; MetaNetX MNXR94988

5. Phenethylamine:oxygen oxidoreductase (deaminating) (rxn01903_c0), EC 1.4.3.4, 1.4.3.9
   H2O + O2 + Phenethylamine → NH3 + H2O2 + alpha-Tolualdehyde  (cytosol)
   KEGG R02613; MetaNetX MNXR102461

6. 5-Hydroxytryptamine:oxygen oxidoreductase(deaminating)(flavin-containing) (rxn02081_c0), EC 1.4.3.4, 1.4.3.9
   H2O + O2 + Serotonin → NH3 + H2O2 + 5-Hydroxyindoleacetaldehyde  (cytosol)
   KEGG R02908; MetaNetX MNXR95082

7. 4-[(1R)-1-Hydroxy-2-(methylamino)ethyl]-1,2-benzenediol:oxygen oxidoreductase(deaminating)(flavin-containing) (rxn02087_c0), EC 1.4.3.4, 1.4.3.9
   H2O + O2 + L-Adrenaline → H2O2 + 3,4-Dihydroxymandelaldehyde + Methanamine  (cytosol)
   KEGG R02919; MetaNetX MNXR107825

8. N-Acetylputrescine:oxygen oxidoreductase(deaminating)(flavin-containing) (rxn02826_c0), EC 1.4.3.4, 1.4.3.9
   H2O + O2 + N-Acetylputrescine → NH3 + H2O2 + N4-Acetylaminobutanal  (cytosol)
   KEGG R04025; MetaNetX MNXR95900

9. 4-(2-Aminoethyl)-1,2-benzenediol:oxygen oxidoreductase(deaminating)(flavin-containing) (rxn02993_c0), EC 1.4.3.4, 1.4.3.9
   H2O + O2 + Dopamine → NH3 + H2O2 + Protocatechuatealdehyde  (cytosol)
   KEGG R04300; MetaNetX MNXR94989

10. N-Methylhistamine:oxygen oxidoreductase (deaminating) (copper-containing) (rxn03195_c0), EC 1.4.3.4, 1.4.3.9
   H2O + O2 + 3-Methylhistamine → NH3 + H2O2 + Methylimidazoleacetaldehyde  (cytosol)
   KEGG R04674; MetaNetX MNXR109037

11. 3-Methoxytyramine:oxygen oxidoreductase (deaminating) (copper-containing) (rxn03342_c0), EC 1.4.3.4, 1.4.3.9
   H2O + O2 + 3-Methoxytyramine → NH3 + H2O2 + 3-Methoxy-4-hydroxyphenylacetaldehyde  (cytosol)
   KEGG R04890; MetaNetX MNXR94931

12. L-Normetanephrine:oxygen oxidoreductase (deaminating) (copper-containing) (rxn03345_c0), EC 1.4.3.4, 1.4.3.9
   H2O + O2 + L-Normetanephrine → NH3 + H2O2 + 3-Methoxy-4-hydroxyphenylglycolaldehyde  (cytosol)
   KEGG R04893; MetaNetX MNXR109198

13. L-Metanephrine:oxygen oxidoreductase (deaminating) (flavin-containing) (rxn03346_c0), EC 1.4.3.4, 1.4.3.9
   H2O + O2 + L-Metanephrine → H2O2 + Methanamine + 3-Methoxy-4-hydroxyphenylglycolaldehyde  (cytosol)
   KEGG R04894; MetaNetX MNXR109199

14. 3-Hydroxykynurenamine:oxygen oxidoreductase(deaminating)(flavin-containing) (rxn03358_c0), EC 1.4.3.4, 1.4.3.9
   O2 + 3-Hydroxykynurenamine → NH3 + H2O2 + Quinoline-4,8-diol  (cytosol)
   KEGG R04907; MetaNetX MNXR94907

15. 5-Hydroxykynurenamine:oxygen oxidoreductase(deaminating)(flavin-containing) (rxn03359_c0), EC 1.4.3.4, 1.4.3.9
   O2 + 5-Hydroxykynurenamine → NH3 + H2O2 + Quinoline-4,6-diol  (cytosol)

16. didemethylcitalopram:oxygen oxidoreductase(deaminating)(flavin-containing) (rxn11875_c0), EC 1.4.3.4, 1.4.3.9
   H2O + O2 + Didemethylcitalopram → NH3 + H2O2 + Citalopram aldehyde  (cytosol)
   KEGG R08348; MetaNetX MNXR97217

17. Citalopram:oxygen oxidoreductase(deaminating)(flavin-containing) (rxn12038_c0), EC 1.4.3.4, 1.4.3.9
   H2O + O2 + Citalopram → H2O2 + Citalopram aldehyde + (CH3)2NH  (cytosol)
   KEGG R08346; MetaNetX MNXR111897

18. Demethylcitalopram:oxygen oxidoreductase(deaminating)(flavin-containing) (rxn12039_c0), EC 1.4.3.4, 1.4.3.9
   H2O + O2 + Demethylcitalopram → H2O2 + Methanamine + Citalopram aldehyde  (cytosol)
   KEGG R08347; MetaNetX MNXR111898